SRR9220338.asm1 (Gibbons-Lab/2021_microbiome_course_data): Arginine and proline metabolism
Organism: an organism or community that the file does not name
58 reactions and 53 genes.
The model file names no subsystems; reactions are grouped by the subsystem or pathway that their identifiers have in BiGG, VMH, KEGG or MetaCyc, so a group may be only a fragment of its pathway.

1. Acetylornithine deacetylase, EC 3.5.1.14, 3.5.1.16
   N2-Acetyl-L-ornithine + H2O => Acetate + Ornithine  (cytosol)
   Genes: k141_20_13 or k141_256_81
   Rhea 15941, 15942; KEGG R00669; MetaNetX MNXR95377

2. Ornithine carbamoyltransferase, EC 2.1.3.3
   Carbamoyl phosphate + Ornithine <=> L-Citrulline + H+ + Phosphate  (cytosol)
   Genes: k141_193_2
   Rhea 19513, 19514; KEGG R01398; MetaNetX MNXR102137

3. Argininosuccinate synthase, EC 6.3.4.5
   L-Aspartate + ATP + L-Citrulline => AMP + N(omega)-(L-Arginino)succinate + H+ + Diphosphate  (cytosol)
   Genes: k141_20_10 or k141_93_50
   Rhea 10932, 10933; KEGG R01954; MetaNetX MNXR138060

4. Argininosuccinate lyase, EC 4.3.2.1
   N(omega)-(L-Arginino)succinate <=> L-Arginine + Fumarate  (cytosol)
   Genes: k141_20_10 or k141_93_50
   Rhea 24020, 24021; KEGG R01086; MetaNetX MNXR138059

5. Arginine decarboxylase, EC 4.1.1.19
   L-Arginine + H+ => Agmatine + CO2  (cytosol)
   Genes: k141_23_32 or k141_48_83
   Rhea 17641, 17642; KEGG R00566; MetaNetX MNXR95940

6. Agmatinase, EC 3.5.3.11
   Agmatine + H2O => Putrescine + Urea  (cytosol)
   Genes: k141_23_34
   Rhea 13929, 13930; KEGG R01157; MetaNetX MNXR95554

7. Putrescine Transaminase, EC 2.6.1.29, 2.6.1.82
   2-Oxoglutarate + Putrescine => 4-Aminobutanal + L-Glutamate  (cytosol)
   Genes: k141_34_5 or k141_79_6
   Rhea 23816, 23817; KEGG R01155; MetaNetX MNXR103337

8. Aminobutyraldehyde dehydrogenase, EC 1.2.1.-, 1.2.1.19, 1.2.1.3
   4-Aminobutanal + H2O + Nicotinamide adenine dinucleotide => 4-Aminobutanoate + 2 H+ + Nicotinamide adenine dinucleotide - reduced  (cytosol)
   Genes: k141_228_13 or k141_256_51 or k141_2_33
   Rhea 19105, 19106; KEGG R02549; MetaNetX MNXR95191

9. 4-aminobutyrate transaminase, EC 2.6.1.19
   4-Aminobutanoate + 2-Oxoglutarate => L-Glutamate + Succinic semialdehyde  (cytosol)
   Genes: k141_123_56 or k141_256_53 or k141_34_5
   Rhea 23352, 23353; KEGG R01648; MetaNetX MNXR95186

10. N-acetylglutamate synthase, EC 2.3.1.1
   Acetyl-CoA + L-Glutamate => N-Acetyl-L-glutamate + Coenzyme A + H+  (cytosol)
   Genes: k141_230_56 or k141_239_3
   Rhea 24292, 24293; KEGG R00259; MetaNetX MNXR95259

11. Acetylglutamate kinase, EC 2.7.2.8
   N-Acetyl-L-glutamate + ATP => N-Acetyl-L-glutamyl 5-phosphate + ADP  (cytosol)
   Genes: k141_20_11
   Rhea 14629, 14630; KEGG R02649; MetaNetX MNXR95256

12. N-acetyl-g-glutamyl-phosphate reductase, EC 1.2.1.38
   N-Acetyl-L-glutamate 5-semialdehyde + Nicotinamide adenine dinucleotide phosphate + Phosphate <=> N-Acetyl-L-glutamyl 5-phosphate + H+ + Nicotinamide adenine dinucleotide phosphate - reduced  (cytosol)
   Genes: k141_20_12
   Rhea 21588, 21589; KEGG R03443; MetaNetX MNXR95530

13. Acetylornithine transaminase, EC 2.6.1.11
   N2-Acetyl-L-ornithine + 2-Oxoglutarate <=> N-Acetyl-L-glutamate 5-semialdehyde + L-Glutamate  (cytosol)
   Genes: k141_123_56 or k141_145_22 or k141_256_53 or k141_34_5 or k141_79_6
   Rhea 18049, 18050; KEGG R02283; MetaNetX MNXR95388

14. N-acetylornithine deacetylase
   N-Acetyl-L-glutamate 5-semialdehyde + H2O => Acetate + L-Glutamate 5-semialdehyde  (cytosol)
   Genes: k141_20_13
   Rhea 30503, 30504; MetaNetX MNXR101860

15. L-glutamate 5-semialdehyde dehydratase (spontaneous)
   L-Glutamate 5-semialdehyde => 1-Pyrroline-5-carboxylate + H2O + H+  (cytosol)
   Genes: none (spontaneous)
   Rhea 28234, 28235; KEGG R03314; MetaNetX MNXR99897

16. 1-pyrroline-5-carboxylate dehydrogenase, EC 1.2.1.88, 1.5.1.12
   1-Pyrroline-5-carboxylate + 2 H2O + Nicotinamide adenine dinucleotide => L-Glutamate + H+ + Nicotinamide adenine dinucleotide - reduced  (cytosol)
   Genes: k141_233_121
   Rhea 16417, 16418; KEGG R00707; MetaNetX MNXR102301

17. Glutamate 5-kinase, EC 2.7.2.11
   ATP + L-Glutamate => ADP + L-Glutamate 5-phosphate  (cytosol)
   Genes: k141_197_18 or k141_197_19
   Rhea 14877, 14878; KEGG R00239; MetaNetX MNXR100277

18. Glutamate-5-semialdehyde dehydrogenase, EC 1.2.1.41
   L-Glutamate 5-phosphate + H+ + Nicotinamide adenine dinucleotide phosphate - reduced => L-Glutamate 5-semialdehyde + Nicotinamide adenine dinucleotide phosphate + Phosphate  (cytosol)
   Genes: k141_197_18
   Rhea 19541, 19542; KEGG R03313; MetaNetX MNXR99896

19. Ornithine transaminase, EC 2.6.1.13
   2-Oxoglutarate + Ornithine <=> L-Glutamate 5-semialdehyde + L-Glutamate  (cytosol)
   Genes: k141_123_56 or k141_145_22 or k141_79_6
   Rhea 25160, 25161; KEGG R00667; MetaNetX MNXR102220

20. 2-keto-4-methylthiobutyrate transamination, EC 2.6.1.5, 2.6.1.57
   2-keto-4-methylthiobutyrate + L-Glutamate => 2-Oxoglutarate + L-Methionine  (cytosol)
   Genes: k141_41_19
   Rhea 25796, 25797; KEGG R07396; MetaNetX MNXR95923

21. L erythro 4 Hydroxyglutamate2 oxoglutarate aminotransferase, EC 2.6.1.23
   2-Oxoglutarate + L erythro 4 Hydroxyglutamate => 4 Hydroxy 2 oxoglutarate + L-Glutamate  (cytosol)
   Genes: k141_141_14 or k141_19_20 or k141_208_27 or k141_242_75 or k141_2_28 or k141_41_19
   MetaNetX MNXR97908

22. Succinylornithine transaminase, EC 2.6.1.81
   2-Oxoglutarate + N2-Succinyl-L-ornithine => L-Glutamate + N2-Succinyl-L-glutamate 5-semialdehyde  (cytosol)
   Genes: k141_123_56 or k141_145_22
   Rhea 16953, 16954; KEGG R04217; MetaNetX MNXR104477

23. Succinylglutamic semialdehyde dehydrogenase, EC 1.2.1.71
   H2O + Nicotinamide adenine dinucleotide + N2-Succinyl-L-glutamate 5-semialdehyde => 2 H+ + Nicotinamide adenine dinucleotide - reduced + N2-Succinyl-L-glutamate  (cytosol)
   Genes: k141_123_54
   Rhea 10812, 10813; KEGG R05049; MetaNetX MNXR104368

24. Succinylglutamate desuccinylase, EC 3.5.1.96
   H2O + N2-Succinyl-L-glutamate => L-Glutamate + Succinate  (cytosol)
   Genes: k141_123_52
   Rhea 15169, 15170; KEGG R00411; MetaNetX MNXR104362

25. Glutamate 5 semialdehyde dehydrogenase, EC 1.2.1.41
   L-Glutamate 5-phosphate + H+ + Nicotinamide adenine dinucleotide - reduced => L-Glutamate 5-semialdehyde + Nicotinamide adenine dinucleotide + Phosphate  (cytosol)
   Genes: k141_197_18
   MetaNetX MNXR99898

26. Pyrroline-5-carboxylate reductase, EC 1.5.1.2
   1-Pyrroline-5-carboxylate + 2 H+ + Nicotinamide adenine dinucleotide phosphate - reduced => Nicotinamide adenine dinucleotide phosphate + L-Proline  (cytosol)
   Genes: k141_205_38
   Rhea 14109, 14110; KEGG R01251; MetaNetX MNXR102302

27. Proline dehydrogenase, EC 1.5.-.-, 1.5.99.8
   Flavin adenine dinucleotide oxidized + L-Proline => 1-Pyrroline-5-carboxylate + Flavin adenine dinucleotide reduced + H+  (cytosol)
   Genes: k141_233_121
   Rhea 26124, 26125; KEGG R10507; MetaNetX MNXR103187

28. Pyrroline-5-carboxylate reductase(nadh), EC 1.5.1.2, 1.5.99.8
   1-Pyrroline-5-carboxylate + 2 H+ + Nicotinamide adenine dinucleotide - reduced => Nicotinamide adenine dinucleotide + L-Proline  (cytosol)
   Genes: k141_205_38
   Rhea 14105, 14106; KEGG R01248; MetaNetX MNXR102303

29. Proline dehydrogenase (q8)
   L-Proline + Ubiquinone-8 => 1-Pyrroline-5-carboxylate + H+ + Ubiquinol-8  (cytosol)
   Genes: k141_233_121

30. PROR
   L-Proline <=> D-Proline + H+  (cytosol)

31. Succinate-semialdehyde dehydrogenase (NAD), EC 1.2.1.16, 1.2.1.24
   H2O + Nicotinamide adenine dinucleotide + Succinic semialdehyde => 2 H+ + Nicotinamide adenine dinucleotide - reduced + Succinate  (cytosol)
   Genes: k141_202_27 or k141_34_4 or k141_58_2 or k141_81_16
   Rhea 13217, 13218; KEGG R00713; MetaNetX MNXR104540

32. Succinate-semialdehyde dehydrogenase (NADP), EC 1.2.1.16, 1.2.1.79
   H2O + Nicotinamide adenine dinucleotide phosphate + Succinic semialdehyde => 2 H+ + Nicotinamide adenine dinucleotide phosphate - reduced + Succinate  (cytosol)
   Genes: k141_116_12 or k141_34_4 or k141_58_2 or k141_81_16
   Rhea 13213, 13214; KEGG R00714; MetaNetX MNXR104541

33. Spermidine synthase, EC 2.5.1.16
   S-Adenosylmethioninamine + Putrescine => 5-Methylthioadenosine + H+ + Spermidine  (cytosol)
   Genes: k141_221_16
   Rhea 12721, 12722; KEGG R01920; MetaNetX MNXR95860

34. Methylthioadenosine nucleosidase, EC 3.2.2.16, 3.2.2.9
   5-Methylthioadenosine + H2O => 5-Methylthio-D-ribose + Adenine  (cytosol)
   Genes: k141_31_26
   Rhea 13617, 13618; KEGG R01401; MetaNetX MNXR101744

35. 5-methylthioribose kinase, EC 2.7.1.100
   5-Methylthio-D-ribose + ATP => 5-Methylthio-5-deoxy-D-ribose 1-phosphate + ADP + H+  (cytosol)
   Rhea 22312, 22313; KEGG R04143; MetaNetX MNXR101760

36. 5-methylthioribose-1-phosphate isomerase, EC 5.3.1.23
   5-Methylthio-5-deoxy-D-ribose 1-phosphate <=> 5-Methylthio-5-deoxy-D-ribulose 1-phosphate  (cytosol)
   Rhea 19989, 19990; KEGG R04420; MetaNetX MNXR101759

37. 5-Methylthio-5-deoxy-D-ribulose 1-phosphate dehydratase, EC 4.2.1.109
   5-Methylthio-5-deoxy-D-ribulose 1-phosphate => 2,3-diketo-5-methylthio-1-phosphopentane + H2O  (cytosol)
   Rhea 15549, 15550; KEGG R07392; MetaNetX MNXR125830

38. Glutathionylspermidine synthetase, EC 6.3.1.8, 6.3.1.9
   ATP + Reduced glutathione + Spermidine => ADP + Glutathionylspermidine + H+ + Phosphate  (cytosol)
   Genes: k141_92_3
   Rhea 21272, 21273; KEGG R01917; MetaNetX MNXR100438

39. Glutathionylspermidine amidase, EC 3.5.1.-, 3.5.1.78
   Glutathionylspermidine + H2O => Reduced glutathione + Spermidine  (cytosol)
   Genes: k141_92_3
   Rhea 17173, 17174; KEGG R01918; MetaNetX MNXR100437

40. Arginine racemase
   L-Arginine <=> D-Arginine  (cytosol)
   Genes: k141_41_20

41. Arginine succinyltransferase, EC 2.3.1.109
   L-Arginine + Succinyl-CoA => Coenzyme A + H+ + N2-Succinyl-L-arginine  (cytosol)
   Genes: k141_123_55
   Rhea 15185, 15186; KEGG R00832; MetaNetX MNXR96115

42. Succinylarginine dihydrolase, EC 3.5.3.23
   2 H2O + 2 H+ + N2-Succinyl-L-arginine => CO2 + 2 Ammonium + N2-Succinyl-L-ornithine  (cytosol)
   Genes: k141_123_53
   Rhea 19533, 19534; KEGG R04189; MetaNetX MNXR104239

43. Ornithine carbamoyltransferase  catabolic
   L-Citrulline + H+ + Phosphate => Carbamoyl phosphate + Ornithine  (cytosol)
   Genes: k141_193_2

44. Ornithine Decarboxylase, EC 4.1.1.17
   H+ + Ornithine => CO2 + Putrescine  (cytosol)
   Genes: k141_23_5 or k141_254_44
   Rhea 22964, 22965; KEGG R00670; MetaNetX MNXR102209

45. Adenosylmethionine decarboxylase, EC 4.1.1.50
   S-Adenosyl-L-methionine + H+ => S-Adenosylmethioninamine + CO2  (cytosol)
   Genes: k141_221_17
   Rhea 15981, 15982; KEGG R00178; MetaNetX MNXR95455

46. Aminopeptidase (pro-gly)
   H2O + L-Prolinylglycine => Glycine + L-Proline  (cytosol)
   Genes: k141_193_8 or k141_197_24 or k141_19_24 or k141_240_2
   Rhea 28799, 28800; MetaNetX MNXR95829

47. Arginine decarboxylase, EC 4.1.1.19
   L-Arginine + H+ => Agmatine + CO2  (periplasm)
   Genes: k141_23_32
   Rhea 17641, 17642; KEGG R00566; MetaNetX MNXR95940

48. Carbamoyl-phosphate synthase (glutamine-hydrolysing), EC 6.3.5.5
   2 ATP + L-Glutamine + H2O + Bicarbonate => 2 ADP + Carbamoyl phosphate + L-Glutamate + 2 H+ + Phosphate  (cytosol)
   Genes: k141_188_6 or k141_270_78 or k141_270_79 or (k141_270_78 and k141_270_79)
   Rhea 18633, 18634; KEGG R00575; MetaNetX MNXR96485

49. Oxoarginine decarboxylase, EC 4.1.1.75
   2-Oxoarginine + H+ => CO2 + 4-Guanidinobutanal  (cytosol)
   Rhea 11340, 11341; KEGG R03178; MetaNetX MNXR102132

50. 4 Guanidinobutanoate, EC 1.2.1.54
   4-Guanidinobutanal + H2O + Nicotinamide adenine dinucleotide => 4 Guanidinobutanoate + 2 H+ + Nicotinamide adenine dinucleotide - reduced  (cytosol)
   Genes: k141_256_51
   Rhea 14381, 14382; KEGG R03177; MetaNetX MNXR100083

51. 4-Guanidinobutanoate amidinohydrolase, EC 3.5.3.7
   4 Guanidinobutanoate + H2O => 4-Aminobutanoate + Urea  (cytosol)
   Genes: k141_23_34
   Rhea 19501, 19502; KEGG R01990; MetaNetX MNXR100467

52. L hydroxyproline reductase  NAD, EC 1.5.1.12, 1.5.1.2
   L 1 Pyrroline 3 hydroxy 5 carboxylate + 2 H+ + Nicotinamide adenine dinucleotide - reduced => Trans 4 Hydroxy L proline + Nicotinamide adenine dinucleotide  (cytosol)
   Genes: k141_205_38
   KEGG R03291; MetaNetX MNXR100698

53. L hydroxyproline reductase  NADP, EC 1.5.1.12, 1.5.1.2
   L 1 Pyrroline 3 hydroxy 5 carboxylate + 2 H+ + Nicotinamide adenine dinucleotide phosphate - reduced <=> Trans 4 Hydroxy L proline + Nicotinamide adenine dinucleotide phosphate  (cytosol)
   Genes: k141_205_38
   KEGG R03293; MetaNetX MNXR100699

54. Trans-4-Hydroxy-L-proline:NAD+ 5-oxidoreductase Arginine and proline metabolism EC:1.5.1.2, EC 1.5.1.12
   Trans 4 Hydroxy L proline + Nicotinamide adenine dinucleotide <=> L 1 Pyrroline 3 hydroxy 5 carboxylate + 2 H+ + Nicotinamide adenine dinucleotide - reduced  (cytosol)
   Genes: k141_233_121
   KEGG R03291; MetaNetX MNXR100698

55. L-1-pyrroline-3-hydroxy-5-carboxylate dehydrogenase, EC 1.2.1.88, 1.5.1.12
   L 1 Pyrroline 3 hydroxy 5 carboxylate + 2 H2O + Nicotinamide adenine dinucleotide => L erythro 4 Hydroxyglutamate + H+ + Nicotinamide adenine dinucleotide - reduced  (cytosol)
   Genes: k141_233_121
   Rhea 31155, 31156; KEGG R04444; MetaNetX MNXR102616

56. PY5CCR
   L 1 Pyrroline 3 hydroxy 5 carboxylate + Nicotinamide adenine dinucleotide - reduced + 2 H+ => Trans 4 Hydroxy L proline + Nicotinamide adenine dinucleotide  (cytosol)
   Genes: k141_205_38

57. PY5CCR2
   L 1 Pyrroline 3 hydroxy 5 carboxylate + Nicotinamide adenine dinucleotide phosphate - reduced + 2 H+ => Trans 4 Hydroxy L proline + Nicotinamide adenine dinucleotide phosphate  (cytosol)
   Genes: k141_205_38

58. PY5CDHE
   L 1 Pyrroline 3 hydroxy 5 carboxylate + 2 H2O + Nicotinamide adenine dinucleotide phosphate => L erythro 4 Hydroxyglutamate + H+ + Nicotinamide adenine dinucleotide phosphate - reduced  (cytosol)
   Genes: k141_233_121